One subsystem of Vibrionaceae_NWS_MAG_00017_testmultiplegenomes (TheMEMOLab/SalmonMicrobialGenomeAtlas_SMGA), a genome-scale metabolic model of an organism or community that the file does not name: 7 reactions and 4 genes.
The model file names no subsystems; reactions are grouped by the subsystem or pathway that their identifiers have in BiGG, VMH, KEGG or MetaCyc, so a group may be only a fragment of its pathway.

1. acetyl CoA propanoyl CoA 2 C acetyltransferase, EC 2.3.1.16, 2.3.1.9
   Acetyl-CoA + Propanoyl-CoA <-> CoA + 2-Methyl-3-acetoacetyl-CoA  (cytosol)
   Genes: Vibrionaceae_NWS_MAG_00017__testmultiplegenomes.RAST.CDS.2507

2. 2S 3S 3 hydroxy 2 methylbutanoyl CoA NAD plus oxidoreductase, EC 1.1.1.178, 1.1.1.35
   NAD+ + (S)-3-Hydroxy-2-methylbutyryl-CoA <-> H+ + NADH + 2-Methyl-3-acetoacetyl-CoA  (cytosol)
   Genes: Vibrionaceae_NWS_MAG_00017__testmultiplegenomes.RAST.CDS.2508 or Vibrionaceae_NWS_MAG_00017__testmultiplegenomes.RAST.CDS.2009

3. L Leucine 2 oxoglutarate aminotransferase, EC 2.6.1.42, 2.6.1.6, 2.6.1.67
   2-Oxoglutarate + L-Leucine <-> L-Glutamate + 4-Methyl-2-oxopentanoate  (cytosol)
   Genes: Vibrionaceae_NWS_MAG_00017__testmultiplegenomes.RAST.CDS.1109

4. L Valine 2 oxoglutarate aminotransferase, EC 2.6.1.42, 2.6.1.6
   2-Oxoglutarate + L-Valine <-> L-Glutamate + 3-Methyl-2-oxobutanoate  (cytosol)
   Genes: Vibrionaceae_NWS_MAG_00017__testmultiplegenomes.RAST.CDS.1109

5. L Isoleucine 2 oxoglutarate aminotransferase, EC 2.6.1.42
   2-Oxoglutarate + L-Isoleucine <-> L-Glutamate + (S)-3-Methyl-2-oxopentanoate  (cytosol)
   Genes: Vibrionaceae_NWS_MAG_00017__testmultiplegenomes.RAST.CDS.1109

6. 2S 3S 3 Hydroxy 2 methylbutanoyl CoA hydro liase, EC 4.2.1.17
   (S)-3-Hydroxy-2-methylbutyryl-CoA <-> H2O + Trans-2-Methylbut-2-enoyl-CoA  (cytosol)
   Genes: Vibrionaceae_NWS_MAG_00017__testmultiplegenomes.RAST.CDS.2508 or Vibrionaceae_NWS_MAG_00017__testmultiplegenomes.RAST.CDS.2009

7. S 3 Hydroxyisobutyryl CoA hydro lyase, EC 4.2.1.17
   H2O + 2-Methylprop-2-enoyl-CoA <-> (S)-3-Hydroxyisobutyryl-CoA  (cytosol)
   Genes: Vibrionaceae_NWS_MAG_00017__testmultiplegenomes.RAST.CDS.2009 or Vibrionaceae_NWS_MAG_00017__testmultiplegenomes.RAST.CDS.2508

Subsystem: Valine, leucine and isoleucine degradation